Cardiolipin Biosynthesis CL(12:0/12:0/18:0/18:0) (SMP0189080)

Organism: Homo sapiens
Category: Metabolite Pathway / Metabolic

Reactions among these elements:
1. Dihydroxyacetone phosphate + NADH => Glycerol 3-phosphate + NAD; catalysed by Glycerol-3-phosphate dehydrogenase [NAD(+)], cytoplasmic (GPD1)
2. Lauroyl-CoA + Glycerol 3-phosphate => Coenzyme A + LysoPA(12:0/0:0); catalysed by Glycerol-3-phosphate acyltransferase (GPAM), glycerol-3-phosphate acyltransferase
3. LysoPA(12:0/0:0) + Lauroyl-CoA => Coenzyme A + PA(12:0/12:0); catalysed by 1-Acyl-sn-glycerol-3-phosphate acyltransferase epsilon

Proteins:
Glycerol-3-phosphate dehydrogenase [NAD(+)], cytoplasmic (GPD1, P21695); 1-Acyl-sn-glycerol-3-phosphate acyltransferase epsilon (AGPAT5, Q9NUQ2); Phosphatidate cytidylyltransferase 2 (CDS2, O95674); CDP-diacylglycerol--glycerol-3-phosphate 3-phosphatidyltransferase, mitochondrial (PGS1, Q32NB8); Phosphatidylglycerophosphatase and protein-tyrosine phosphatase 1 (PTPMT1, Q8WUK0); Cardiolipin synthase (CRLS1, Q9UJA2); Glycerol-3-phosphate acyltransferase

Genes in the diagram:
GPAM

Metabolites:
CDP-DG(12:0/12:0); CDP-DG(18:0/18:0); Coenzyme A; Cytidine monophosphate; Cytidine triphosphate; Dihydroxyacetone phosphate; Glycerol 3-phosphate; Hydrogen Ion; Lauroyl-CoA; LysoPA(12:0/0:0); NAD; NADH; PA(12:0/12:0); PG(16:0/16:0); PGP(12:0/12:0); Phosphate; Pyrophosphate; Water

Summary:
Cardiolipin (CL) is an important component of the inner mitochondrial membrane where it constitutes about 20% of the total lipid composition. It is essential for the optimal function of numerous enzymes that are involved in mitochondrial energy metabolism (Wikipedia). Cardiolipin biosynthesis occurs mainly in the mitochondria, but there also exists an alternative synthesis route for CDP-diacylglycerol that takes place in the endoplasmic reticulum. This second route may supplement this pathway. All membrane-localized enzymes are coloured dark green in the image. First, dihydroxyacetone phosphate (or glycerone phosphate) from glycolysis is used by the cytosolic enzyme glycerol-3-phosphate dehydrogenase [NAD(+)] to synthesize sn-glycerol 3-phosphate. Second, the mitochondrial outer membrane enzyme glycerol-3-phosphate acyltransferase esterifies an acyl-group to the sn-1 position of sn-glycerol 3-phosphate to form 1-acyl-sn-glycerol 3-phosphate (lysophosphatidic acid or LPA). Third, the enzyme 1-acyl-sn-glycerol-3-phosphate acyltransferase converts LPA into phosphatidic acid (PA or 1,2-diacyl-sn-glycerol 3-phosphate) by esterifying an acyl-group to the sn-2 position of the glycerol backbone. PA is then transferred to the inner mitochondrial membrane to continue cardiolipin synthesis. Fourth, magnesium-dependent phosphatidate cytidylyltransferase catalyzes the conversion of PA into CDP-diacylglycerol. Fifth, CDP-diacylglycerol--glycerol-3-phosphate 3-phosphatidyltransferase synthesizes phosphatidylglycerophosphate (PGP). Sixth, phosphatidylglycerophosphatase and protein-tyrosine phosphatase dephosphorylates PGP to form phosphatidylglycerol (PG). Last, cardiolipin synthase catalyzes the synthesis of cardiolipin by transferring a phosphatidyl group from a second CDP-diacylglycerol to PG. It requires a divalent metal cation cofactor.

References:
PMID 16678169, PMID 21173190, PMID 22409430, PMID 16460752, PMID 24549054, PMID 7772607, PMID 14702039, PMID 17974005